Tyrosine, Tryptophan, and Phenylalanine Metabolism in an organism or community that the file does not name
Subsystem of iUMN146_1321 (pascalaldo/bigg_models_data), a genome-scale metabolic model of an organism or community that the file does not name. It holds 23 reactions and 24 genes.
The model file names no subsystems; reactions are grouped by the subsystem or pathway that their identifiers have in BiGG, VMH, KEGG or MetaCyc, so a group may be only a fragment of its pathway.

reaction | equation | compartment | EC | gene rule | PMID
DDPA: 3-deoxy-D-arabino-heptulosonate 7-phosphate synthetase | D-Erythrose 4-phosphate + H2O + Phosphoenolpyruvate → 2-Dehydro-3-deoxy-D-arabino-heptonate 7-phosphate + Phosphate | cytosol | 2.5.1.54 | UM146_03705 or UM146_13885 or UM146_08630 | -
DHQS: 3-dehydroquinate synthase | 2-Dehydro-3-deoxy-D-arabino-heptonate 7-phosphate → 3-Dehydroquinate + Phosphate | cytosol | 4.2.3.4 | UM146_17000 | -
DHQTi: 3-dehydroquinate dehydratase, irreversible | 3-Dehydroquinate → 3-Dehydroshikimate + H2O | cytosol | 4.2.1.10 | UM146_08685 | -
SHK3Dr: shikimate dehydrogenase | 3-Dehydroshikimate + H+ + NADPH ⇌ NADP+ + Shikimate | cytosol | 1.1.1.25, 1.1.1.282 | UM146_08690 or UM146_16315 | -
SHKK: shikimate kinase | ATP + Shikimate → ADP + H+ + Shikimate 5-phosphate | cytosol | 2.7.1.71 | UM146_17005 or UM146_15425 | -
PSCVT: 3-phosphoshikimate 1-carboxyvinyltransferase | Phosphoenolpyruvate + Shikimate 5-phosphate ⇌ 5-O-(1-Carboxyvinyl)-3-phosphoshikimate + Phosphate | cytosol | 2.5.1.19 | UM146_13010 | -
CHORS: chorismate synthase | 5-O-(1-Carboxyvinyl)-3-phosphoshikimate → chorismate + Phosphate | cytosol | 4.2.3.5 | UM146_05165 | -
ANS: anthranilate synthase | chorismate + L-Glutamine → Anthranilate + L-Glutamate + H+ + Pyruvate | cytosol | 4.1.3.27 | UM146_10465 and UM146_10460 | -
ACANTHAT: acetyl-CoA:anthranilate acetyltransferase | Acetyl-CoA + Anthranilate → N-Acetylanthranilate + CoA | cytosol | - | UM146_09710 | -
ANPRT: anthranilate phosphoribosyltransferase | Anthranilate + 5-Phospho-alpha-D-ribose 1-diphosphate → Diphosphate + N-(5-Phospho-D-ribosyl)anthranilate | cytosol | 2.4.2.18 | UM146_10465 | -
PRAIi: phosphoribosylanthranilate isomerase (irreversible) | N-(5-Phospho-D-ribosyl)anthranilate → 1-(2-Carboxyphenylamino)-1-deoxy-D-ribulose 5-phosphate | cytosol | 5.3.1.24 | UM146_10470 | -
IGPS: indole-3-glycerol-phosphate synthase | 1-(2-Carboxyphenylamino)-1-deoxy-D-ribulose 5-phosphate + H+ → C'-(3-Indolyl)-glycerol 3-phosphate + CO2 + H2O | cytosol | 4.1.1.48 | UM146_10470 | -
TRPS1: tryptophan synthase (indoleglycerol phosphate) | C'-(3-Indolyl)-glycerol 3-phosphate + L-Serine → Glyceraldehyde 3-phosphate + H2O + L-Tryptophan | cytosol | 4.2.1.20 | UM146_10480 and UM146_10475 | -
TRPAS2: Tryptophanase (L-tryptophan) | H2O + L-Tryptophan ⇌ Indole + Ammonium + Pyruvate | cytosol | 4.1.99.1 | UM146_18730 | -
TRPS2: tryptophan synthase (indole) | Indole + L-Serine → H2O + L-Tryptophan | cytosol | 4.2.1.122, 4.2.1.20 | UM146_10480 and UM146_10475 | -
TRPS3: tryptophan synthase (indoleglycerol phosphate) | C'-(3-Indolyl)-glycerol 3-phosphate → Glyceraldehyde 3-phosphate + Indole | cytosol | 4.1.2.8, 4.2.1.20 | UM146_10480 and UM146_10475 | -
PHETA1: phenylalanine transaminase | 2-Oxoglutarate + L-Phenylalanine ⇌ L-Glutamate + Phenylpyruvate | cytosol | 2.6.1.1, 2.6.1.5, 2.6.1.57 | UM146_20410 or UM146_12910 or UM146_18995 | -
TYRTA: tyrosine transaminase | 2-Oxoglutarate + L-Tyrosine ⇌ 3-(4-Hydroxyphenyl)pyruvate + L-Glutamate | cytosol | 2.6.1.1, 2.6.1.5, 2.6.1.57 | UM146_20410 or UM146_12910 | -
CHORM: chorismate mutase | chorismate → Prephenate | cytosol | 5.4.99.5 | UM146_03715 or UM146_03710 | -
PPND: prephenate dehydrogenase | NAD+ + Prephenate → 3-(4-Hydroxyphenyl)pyruvate + CO2 + NADH | cytosol | 1.3.1.12 | UM146_03710 | -
PPNDH: prephenate dehydratase | H+ + Prephenate → CO2 + H2O + Phenylpyruvate | cytosol | 4.2.1.51, 4.2.1.91 | UM146_03715 | -
QUINDH: Quinate dehydrogenase | NAD+ + Quinate ⇌ 3-Dehydroquinate + 2 H+ + NADH | cytosol | 1.1.1.24, 1.1.1.282 | UM146_08690 | -
TYRPpp: phospho-L-tyrosine phosphatase (periplasmic) | H2O + Phosphotyrosine → Phosphate + L-Tyrosine | periplasm | - | UM146_20460 | -